One subsystem of Path2Models BMID000000142545, a genome-scale metabolic model of Streptococcus pneumoniae serotype 3 (strain OXC141): 1 reaction and 1 gene.
The model assigns no subsystems; reactions are grouped by the KEGG pathway of their KEGG reaction, so a group may be only a fragment of its pathway. Arrows are two-way because the pipeline did not curate directions.

1. Benzoyl phosphate phosphohydrolase, EC 3.6.1.7
   H2O + Benzoyl phosphate <=> 2 H(+) + benzoate + phosphate  (intracellular)
   Genes: SPNOXC_17330
   KEGG R01421

Subsystem: Aminobenzoate degradation